Cysteine and methionine metabolism - Hymenobacter sp. DG25A
KEGG pathway hye00270
Organism: Hymenobacter sp. DG25A (Prokaryotes > Bacteria > Bacteroidota > Hymenobacter)
Projected from a reference pathway through KEGG orthologs, so not all of it need apply to this organism.
Class: Metabolism > Amino acid metabolism

Cysteine biosynthesis, serine => cysteine (module M00021, complete in this genome):
Step 1: L-Serine <=> O-Acetyl-L-serine. L-Serine + Acetyl-CoA <=> O-Acetyl-L-serine + CoA (R00586, EC 2.3.1.30). Catalysed by serine O-acetyltransferase: AM218_10540.
Step 2: O-Acetyl-L-serine + Hydrogen sulfide => L-Cysteine. O-Acetyl-L-serine + Hydrogen sulfide <=> L-Cysteine + Acetate (R00897, EC 2.5.1.47). Catalysed by cysteine synthase: AM218_10535.

Cysteine biosynthesis, homocysteine + serine => cysteine (module M00338, complete in this genome):
Step 1: L-Serine + L-Homocysteine => L-Cystathionine. L-Serine + L-Homocysteine <=> L-Cystathionine + H2O (R01290, EC 4.2.1.22). Catalysed by cystathionine beta-synthase: AM218_11150.
Step 2: L-Cystathionine <=> L-Cysteine. L-Cystathionine + H2O <=> L-Cysteine + Ammonia + 2-Oxobutanoate (R01001, EC 4.4.1.1). Catalysed by cystathionine gamma-lyase: AM218_01800.

Methionine biosynthesis, aspartate => homoserine => methionine (module M00017, partly present):
Step 1: L-Aspartate => 4-Phospho-L-aspartate. ATP + L-Aspartate <=> ADP + 4-Phospho-L-aspartate (R00480, EC 2.7.2.4). Catalysed by aspartate kinase: AM218_03875, AM218_07345.
Step 2: 4-Phospho-L-aspartate => L-Aspartate 4-semialdehyde. L-Aspartate 4-semialdehyde + Orthophosphate + NADP+ <=> 4-Phospho-L-aspartate + NADPH + H+ (R02291, EC 1.2.1.11). Catalysed by aspartate-semialdehyde dehydrogenase: AM218_00440.
Step 3: L-Aspartate 4-semialdehyde <=> L-Homoserine. L-Homoserine + NAD+ <=> L-Aspartate 4-semialdehyde + NADH + H+ (R01773, EC 1.1.1.3). Catalysed by homoserine dehydrogenase: AM218_00385. Alternatively: L-Homoserine + NADP+ <=> L-Aspartate 4-semialdehyde + NADPH + H+ (R01775, EC 1.1.1.3). Catalysed by homoserine dehydrogenase: AM218_00385.
Step 4: L-Homoserine <=> O-Succinyl-L-homoserine. Succinyl-CoA + L-Homoserine <=> CoA + O-Succinyl-L-homoserine (R01777, EC 2.3.1.46). Catalysed by homoserine O-acetyltransferase/O-succinyltransferase: AM218_00390.
Step 5: O-Succinyl-L-homoserine => L-Cystathionine. Reaction R03260. No gene is listed for this step.
Step 6: From the product of step 3: L-Homoserine => O-Phospho-L-homoserine. Reaction R01771. No gene is listed for this step.
Step 7: O-Phospho-L-homoserine => L-Cystathionine. Reaction R13363. No gene is listed for this step.
Step 8: L-Cystathionine => L-Homocysteine. Reaction R01286. No gene is listed for this step.
Step 9: L-Homocysteine => L-Methionine. 5-Methyltetrahydrofolate + L-Homocysteine <=> Tetrahydrofolate + L-Methionine (R00946, EC 2.1.1.13). Catalysed by 5-methyltetrahydrofolate--homocysteine methyltransferase: AM218_15125.

Methionine degradation (module M00035, partly present):
Step 1: L-Methionine => S-Adenosyl-L-methionine. Orthophosphate + Diphosphate + S-Adenosyl-L-methionine <=> ATP + L-Methionine + H2O (R00177, EC 2.5.1.6). Catalysed by S-adenosylmethionine synthetase: AM218_00500.
Step 2: S-Adenosyl-L-methionine => S-Adenosyl-L-homocysteine. Reaction R04858. No gene is listed for this step.
Step 3: S-Adenosyl-L-homocysteine => L-Homocysteine. S-Adenosyl-L-homocysteine + H2O <=> Adenosine + L-Homocysteine (R00192, EC 3.13.2.1). Catalysed by adenosylhomocysteinase: AM218_00715.
Step 4: L-Serine + L-Homocysteine => L-Cystathionine. Reaction R01290 (AM218_11150), as in step 1 of module M00338.

Further reactions:
  L-Methionine => Methanethiol. L-Methionine + H2O <=> Methanethiol + Ammonia + 2-Oxobutanoate (R00654, EC 4.4.1.11). Catalysed by methionine-gamma-lyase: AM218_11245.
  Methanethiol => L-Methionine. O-Acetyl-L-homoserine + Methanethiol <=> L-Methionine + Acetate (R00651, EC 2.5.1.49). Catalysed by O-acetylhomoserine (thiol)-lyase: AM218_00395.
  L-Homoserine => O-Acetyl-L-homoserine. Acetyl-CoA + L-Homoserine <=> CoA + O-Acetyl-L-homoserine (R01776, EC 2.3.1.31). Catalysed by homoserine O-acetyltransferase/O-succinyltransferase: AM218_00390.
  O-Acetyl-L-homoserine => L-Homocysteine. O-Acetyl-L-homoserine + Hydrogen sulfide <=> L-Homocysteine + Acetate (R01287, EC 2.5.1.49). Catalysed by O-acetylhomoserine (thiol)-lyase: AM218_00395.
  O-Acetyl-L-homoserine => L-Homocysteine. O-Acetyl-L-homoserine + Thiosulfate + Thioredoxin + H+ <=> L-Homocysteine + Sulfite + Thioredoxin disulfide + Acetate (R02026). Catalysed by O-acetylhomoserine (thiol)-lyase: AM218_00395.
  2-Oxobutanoate <=> (S)-2-Aminobutanoate. (S)-2-Aminobutanoate + 2-Oxoglutarate <=> 2-Oxobutanoate + L-Glutamate (R10991, EC 2.6.1.42). Catalysed by branched-chain amino acid aminotransferase: AM218_02375, AM218_05940.
  L-Cysteine <=> Pyruvate. L-Cysteine + H2O <=> Hydrogen sulfide + Pyruvate + Ammonia (R00782, EC 4.4.1.1). Catalysed by cystathionine gamma-lyase: AM218_01800.
  3-Sulfino-L-alanine => 3-Sulfinylpyruvate. 3-Sulfino-L-alanine + 2-Oxoglutarate <=> 3-Sulfinylpyruvate + L-Glutamate (R02619, EC 2.6.1.1). Catalysed by aspartate aminotransferase: AM218_04210, AM218_07110, AM218_09755, AM218_11345.
  L-Cysteine <=> Mercaptopyruvate. L-Cysteine + 2-Oxoglutarate <=> Mercaptopyruvate + Glutamate (R00896, EC 2.6.1.1). Catalysed by aspartate aminotransferase: AM218_04210, AM218_07110, AM218_09755, AM218_11345.
  L-Cysteate <=> 3-Sulfopyruvate. L-Cysteate + 2-Oxoglutarate <=> 3-Sulfopyruvate + L-Glutamate (R02433, EC 2.6.1.1). Catalysed by aspartate aminotransferase: AM218_04210, AM218_07110, AM218_09755, AM218_11345.
  L-Cystine => Thiocysteine. L-Cystine + H2O <=> Pyruvate + Ammonia + Thiocysteine (R02408, EC 4.4.1.1). Catalysed by cystathionine gamma-lyase: AM218_01800.
  L-Serine => Dehydroalanine. L-Serine <=> Dehydroalanine + H2O (R00590, EC 4.3.1.17). Catalysed by L-serine dehydratase: AM218_06100, AM218_12740.
  O-Phospho-L-serine <=> 3-Phosphonooxypyruvate. O-Phospho-L-serine + 2-Oxoglutarate <=> 3-Phosphonooxypyruvate + L-Glutamate (R04173, EC 2.6.1.52). Catalysed by phosphoserine aminotransferase: AM218_07270.
  3-Phosphonooxypyruvate <=> 3-Phospho-D-glycerate. 3-Phospho-D-glycerate + NAD+ <=> 3-Phosphonooxypyruvate + NADH + H+ (R01513, EC 1.1.1.95). Catalysed by D-3-phosphoglycerate dehydrogenase / 2-oxoglutarate reductase: AM218_02915, AM218_05235.
  O-Phospho-L-serine => L-Cysteine. O-Phospho-L-serine + Hydrogen sulfide <=> L-Cysteine + Orthophosphate (R07274, EC 2.5.1.47). Catalysed by cysteine synthase: AM218_10535.
  L-Methionine S-oxide => L-Methionine. L-Methionine + Thioredoxin disulfide + H2O <=> L-Methionine S-oxide + Thioredoxin (R02025, EC 1.8.4.14). Catalysed by L-methionine (R)-S-oxide reductase: AM218_13650.
  (2R)-3-Sulfolactate <=> 3-Sulfopyruvate. (2R)-3-Sulfolactate + NAD+ <=> 3-Sulfopyruvate + NADH + H+ (R07136, EC 1.1.1.37). Catalysed by malate dehydrogenase: AM218_10320.

Modules complete in this genome:
  Cysteine biosynthesis, serine => cysteine (M00021)
  Cysteine biosynthesis, homocysteine + serine => cysteine (M00338)
